One subsystem of L_lactis_NZ9000 (DriesClose/Validation-PaRMMoSaHN), a genome-scale metabolic model of an organism or community that the file does not name: 7 reactions and 3 genes.

1. L-Cysteine hydrogen-sulfide-lyase (deaminating; pyruvate-forming), EC 4.4.1.1, 4.2.1.15
   H2O + L-Cysteine => H+ + Pyruvate + NH3 + H2S  (cytosol)
   Genes: KDHFCO_00490 or KDHFCO_09215 or KDHFCO_11355

2. L-Cystine L-Cysteine-lyase (deaminating), EC 4.4.1.1, 4.2.1.15
   H2O + L-Cystine <=> Pyruvate + NH3 + Thiocysteine  (cytosol)
   Genes: KDHFCO_00490 or KDHFCO_09215 or KDHFCO_11355

3. Cystathionine L-homocysteine-lyase (deaminating), EC 4.4.1.13, 4.4.1.6, 4.4.1.8
   H2O + Cystathionine => Pyruvate + NH3 + Homocysteine  (cytosol)
   Genes: KDHFCO_00490 or KDHFCO_09215

4. Selenocystathionine L-homocysteine-lyase (deaminating), EC 4.4.1.13, 4.4.1.6, 4.4.1.8
   H2O + Selenocystathionine => Pyruvate + NH3 + Selenohomocysteine  (cytosol)
   Genes: KDHFCO_00490 or KDHFCO_09215

5. S-Alkyl-L-cysteine alkylthiol-lyase (deaminating), EC 4.4.1.13, 4.4.1.6, 4.4.1.8
   H2O + H+ + S-Alkyl-L-cysteine => Pyruvate + NH3 + Alkyl thiol  (cytosol)
   Genes: KDHFCO_00490 or KDHFCO_09215

6. RS-CH2-CH(NH3+)COO- thiol-lyase (deaminating), EC 4.4.1.13, 4.4.1.6, 4.4.1.8
   H2O + H+ + S-Aryl-L-cysteine => Pyruvate + NH3 + RSH  (cytosol)
   Genes: KDHFCO_00490 or KDHFCO_09215

7. L-cystathionine L-homocysteine-lyase (deaminating; pyruvate-forming), EC 4.4.1.13, 4.4.1.6, 4.4.1.8
   H2O + (2R)-2-azaniumyl-4-{[(2R)-2-azaniumyl-2-carboxylatoethyl]sulfanyl}butanoate => Pyruvate + NH3 + Homocysteine  (cytosol)
   Genes: KDHFCO_00490 or KDHFCO_09215

Subsystem: felinine and 3-methyl-3-sulfanylbutan-1-ol biosynthesis